One subsystem of SRR9220382.asm1 (Gibbons-Lab/2021_microbiome_course_data), a genome-scale metabolic model of an organism or community that the file does not name: 6 reactions and 3 genes.
The model file names no subsystems; reactions are grouped by the subsystem or pathway that their identifiers have in BiGG, VMH, KEGG or MetaCyc, so a group may be only a fragment of its pathway.

reaction | equation | compartment | EC | gene rule | PMID
CELBt2 | Cellobiose [extracellular space] + H+ [extracellular space] → Cellobiose [cytosol] + H+ [cytosol] | several | - | k141_14_6 | -
2-dehydro-3-deoxy-D-gluconate transport via proton symport, reversible | 2-Dehydro-3-deoxy-D-gluconate [extracellular space] + H+ [extracellular space] → 2-Dehydro-3-deoxy-D-gluconate [cytosol] + H+ [cytosol] | several | - | - | -
GALt2_3 | Beta D-Galactose [extracellular space] + H+ [extracellular space] → Beta D-Galactose [cytosol] + H+ [cytosol] | several | - | k141_14_6 | -
GLCAt2 | Alpha D-glucose [extracellular space] + H+ [extracellular space] → Alpha D-glucose [cytosol] + H+ [cytosol] | several | - | k141_14_6 | -
D sorbitol transport in via proton symport | H+ [extracellular space] + D-Sorbitol [extracellular space] → H+ [cytosol] + D-Sorbitol [cytosol] | several | - | k141_14_6 or k141_9_96 | -
XANt3 | Uracil [extracellular space] + Xanthine [extracellular space] → Uracil [cytosol] + Xanthine [cytosol] | several | - | k141_9_194 | -

Genes: k141_14_6, k141_9_96, k141_9_194

Subsystem: Secondary transporters